NAD salvage pathway III (to nicotinamide riboside) in an organism or community that the file does not name
Subsystem of Oscillatoria-nigro-viridis (paromita98/RECONSTRUCTION-OF-GENOME-SCALE-METABOLIC-MODEL), a genome-scale metabolic model of an organism or community that the file does not name. It holds 17 reactions and 1 gene.

1. NAD+ phosphohydrolase, EC 3.6.1.9, 3.6.1.19
   H2O + NAD => 2 H+ + AMP + Nicotinamide ribonucleotide  (cytosol)

2. Nicotinamide ribonucleotide phosphohydrolase, EC 3.1.3.5
   H2O + Nicotinamide ribonucleotide => Phosphate + N-Ribosylnicotinamide  (cytosol)
   Genes: NC_019729_1_4046329_4045526

3. Adenosine 5'-monophosphate phosphohydrolase, EC 3.1.3.5
   H2O + AMP => Phosphate + Adenosine  (cytosol)
   Genes: NC_019729_1_4046329_4045526

4. Cytidine-5'-monophosphate phosphohydrolase, EC 3.1.3.5
   H2O + CMP => Phosphate + Cytidine  (cytosol)
   Genes: NC_019729_1_4046329_4045526

5. Uridine 5'-monophosphate phosphohydrolase, EC 3.1.3.5
   H2O + UMP => Phosphate + Uridine  (cytosol)
   Genes: NC_019729_1_4046329_4045526

6. Inosine 5'-monophosphate phosphohydrolase, EC 3.1.3.5
   H2O + IMP => Phosphate + Inosine  (cytosol)
   Genes: NC_019729_1_4046329_4045526

7. Guanosine 5'-monophosphate phosphohydrolase, EC 3.1.3.5
   H2O + GMP => Phosphate + Guanosine  (cytosol)
   Genes: NC_019729_1_4046329_4045526

8. Thymidylate 5'-phosphohydrolase, EC 3.1.3.5
   H2O + dTMP => Phosphate + Thymidine  (cytosol)
   Genes: NC_019729_1_4046329_4045526

9. 2'-Deoxycytidine 5'-monophosphate phosphohydrolase, EC 3.1.3.5
   H2O + dCMP => Phosphate + Deoxycytidine  (cytosol)
   Genes: NC_019729_1_4046329_4045526

10. 2'-Deoxyguanosine 5'-monophosphate phosphohydrolase, EC 3.1.3.5
   H2O + dGMP => Phosphate + Deoxyguanosine  (cytosol)
   Genes: NC_019729_1_4046329_4045526

11. 2'-Deoxyadenosine 5'-monophosphate phosphohydrolase, EC 3.1.3.5
   H2O + dAMP => Phosphate + Deoxyadenosine  (cytosol)
   Genes: NC_019729_1_4046329_4045526

12. 2'-Deoxyuridine 5'-monophosphate phosphohydrolase, EC 3.1.3.5
   H2O + dUMP => Phosphate + Deoxyuridine  (cytosol)
   Genes: NC_019729_1_4046329_4045526

13. Xanthosine 5'-phosphate phosphohydrolase, EC 3.1.3.5
   H2O + XMP => Phosphate + Xanthosine  (cytosol)
   Genes: NC_019729_1_4046329_4045526

14. Deamino-NAD+ nucleotidohydrolase, EC 3.6.1.9, 3.6.1.19
   H2O + Deamido-NAD => 2 H+ + AMP + Nicotinate ribonucleotide  (cytosol)

15. Nicotinate D-ribonucleotide phosphohydrolase, EC 3.1.3.5
   H2O + Nicotinate ribonucleotide => Phosphate + Nicotinate D-ribonucleoside  (cytosol)
   Genes: NC_019729_1_4046329_4045526

16. 5'-ribonucleotide phosphohydrolase, EC 3.1.3.5
   H2O + 5'-Ribonucleotide => Phosphate + H+ + Ribonucleoside  (cytosol)
   Genes: NC_019729_1_4046329_4045526

17. 5'-nucleotidase (dIMP), EC 3.1.3.5
   H2O + dIMP => Phosphate + Deoxyinosine  (cytosol)
   Genes: NC_019729_1_4046329_4045526